simplified_wt_putida (SBGlab/PET2PHA): Citric Acid Cycle
Organism: Pseudomonas putida KT2440
9 reactions and 17 genes.
The model file names no subsystems; reactions are grouped by the subsystem or pathway that their identifiers have in BiGG, VMH, KEGG or MetaCyc, so a group may be only a fragment of its pathway.

reaction | equation | compartment | EC | gene rule | PMID
fumarase | H2O + Fumarate ⇌ L_Malate | cytosol | 4.2.1.2 | PP_0944 or PP_1755 or PP_0897 | -
malate dehydrogenase | NAD+ + L_Malate ⇌ H + Nicotinamide adenine dinucleotide reduced + Oxaloacetate | cytosol | 1.1.1.299, 1.1.1.37 | PP_0654 | -
citrate synthase | H2O + Acetyl_CoA + Oxaloacetate → H + Coenzyme_A + Citrate | cytosol | 2.3.3.1, 2.3.3.16, 2.3.3.3 | PP_4194 | -
aconitase half reaction A Citrate hydro lyase | Citrate ⇌ H2O + cis_Aconitate | cytosol | 4.2.1.3 | PP_2112 or PP_2339 | -
aconitase half reaction B Isocitrate hydro lyase | H2O + cis_Aconitate ⇌ Isocitrate | cytosol | 4.2.1.3 | PP_2339 or PP_2112 | -
isocitrate dehydrogenase NADP | NADP+ + Isocitrate ⇌ Nicotinamide adenine dinucleotide phosphate reduced + CO2 + 2_Oxoglutarate | cytosol | 1.1.1.42 | PP_4012 or PP_4011 | -
2 Oxoglutarate dehydrogenase | Coenzyme_A + NAD+ + 2_Oxoglutarate → CO2 + Nicotinamide adenine dinucleotide reduced + Succinyl_CoA | cytosol | 1.2.1.52, 1.2.4.2, 1.8.1.4 | PP_4189 and PP_4188 and PP_4187 | - Closed in the default model.
succinyl CoA synthetase ADP forming | ATP + Coenzyme_A + Succinate ⇌ ADP + Phosphate + Succinyl_CoA | cytosol | 6.2.1.5 | PP_4186 and PP_4185 | -
Malate dehydrogenase ubiquinone 8 as acceptor | Ubiquinone_8 + L_Malate → Oxaloacetate + Ubiquinol_8 | cytosol | - | PP_0751 or PP_1251 or PP_2925 | -